rk_E_siliculosus (natJimenez/eukaryo_methods): Glycerolipid metabolism
Organism: an organism or community that the file does not name
18 reactions and 31 genes.
The model file names no subsystems; reactions are grouped by the subsystem or pathway that their identifiers have in BiGG, VMH, KEGG or MetaCyc, so a group may be only a fragment of its pathway.

- H2O + Triacylglycerol <-> Fatty acid + 1,2-Diacyl-sn-glycerol in the system. triacylglycerol acylhydrolase (EC 3.1.1.3), encoded by CBJ32519.1 or CBN75175.1. Included by getKEGGModelForOrganism (using HMMs)
- H2O + Phosphatidate <-> Orthophosphate + 1,2-Diacyl-sn-glycerol in the system. 1,2-diacyl-sn-glycerol 3-phosphate phosphohydrolase (EC 3.1.3.4), encoded by CBJ48752.1. Included by getKEGGModelForOrganism (using HMMs)
- ATP + 1,2-Diacyl-sn-glycerol <-> ADP + Phosphatidate in the system. ATP:1,2-diacylglycerol 3-phosphotransferase (EC 2.7.1.107), encoded by CBN74381.1 or CBJ32618.1. Included by getKEGGModelForOrganism (using HMMs)
- CoA + Phosphatidate <-> Acyl-CoA + 1-Acyl-sn-glycerol 3-phosphate in the system. acyl-CoA:1-acyl-sn-glycerol-3-phosphate 2-O-acyltransferase (EC 2.3.1.51), encoded by CBN78066.1 or CBJ33474.1 or CBJ27128.1 or CBJ26621.1 or CBN75175.1. Included by getKEGGModelForOrganism (using HMMs)
- Acyl-CoA + sn-Glycerol 3-phosphate <-> CoA + 1-Acyl-sn-glycerol 3-phosphate in the system. acyl-CoA:sn-glycerol-3-phosphate 1-O-acyltransferase (EC 2.3.1.15), encoded by CBJ25625.1 or CBJ27079.1 or CBN74982.1. Included by getKEGGModelForOrganism (using HMMs)
- CoA + Triacylglycerol <-> Acyl-CoA + 1,2-Diacyl-sn-glycerol in the system. acyl-CoA:1,2-diacyl-sn-glycerol O-acyltransferase (EC 2.3.1.20), encoded by CBN77837.1 or CBJ27686.1 or CBN77027.1 or CBN75192.1. Included by getKEGGModelForOrganism (using HMMs)
- H2O + 1,2-Diacyl-sn-glycerol <-> Fatty acid + 1-Acylglycerol in the system. 1,2-diacyl-sn-glycerol acylhydrolase (EC 3.1.1.3), encoded by CBJ32519.1 or CBN75175.1. Included by getKEGGModelForOrganism (using HMMs)
- H2O + 1-Acylglycerol <-> Glycerol + Fatty acid in the system. 1-acylglycerol acylhydrolase (EC 3.1.1.23), encoded by CBN73949.1. Included by getKEGGModelForOrganism (using HMMs)
- H2O + sn-Glycerol 3-phosphate <-> Orthophosphate + Glycerol in the system. sn-glycerol-3-phosphate phosphohydrolase (EC 3.1.3.21), encoded by CBN79952.1. Included by getKEGGModelForOrganism (using HMMs)
- ATP + Glycerol <-> ADP + sn-Glycerol 3-phosphate in the system. ATP:glycerol 3-phosphotransferase (EC 2.7.1.30), encoded by CBN80241.1. Included by getKEGGModelForOrganism (using HMMs)
- NAD+ + Glycerol <-> NADH + H+ + D-Glyceraldehyde in the system. Glycerol:NAD+ oxidoreductase (EC 1.1.1.21, 1.1.1.72), encoded by CBJ30928.1. Included by getKEGGModelForOrganism (using HMMs)
- NADP+ + Glycerol <-> NADPH + H+ + D-Glyceraldehyde in the system. glycerol:NADP+ oxidoreductase (EC 1.1.1.2, 1.1.1.21, 1.1.1.72, 1.1.1.372), encoded by CBJ30928.1 or CBN78444.1. Included by getKEGGModelForOrganism (using HMMs)
- H2O + NAD+ + D-Glyceraldehyde <-> NADH + H+ + D-Glycerate in the system. D-Glyceraldehyde:NAD+ oxidoreductase (EC 1.2.1.3), encoded by CBJ33263.1 or CBJ26967.1. Included by getKEGGModelForOrganism (using HMMs)
- NADP+ + Glycerol <-> NADPH + H+ + Glycerone in the system. glycerol:NADP+ 2-oxidoreductase (glycerone-forming) (EC 1.1.1.156), encoded by CBJ30928.1 or CBN78444.1. Included by getKEGGModelForOrganism (using HMMs)
- ATP + Glycerone <-> ADP + Glycerone phosphate in the system. ATP:glycerone phosphotransferase (EC 2.7.1.29), encoded by CBN77364.1. Included by getKEGGModelForOrganism (using HMMs)
- UDP-alpha-D-galactose + 1,2-Diacyl-sn-glycerol <-> UDP + 1,2-Diacyl-3-beta-D-galactosyl-sn-glycerol in the system. UDP-alpha-D-galactose:1,2-diacyl-sn-glycerol 3-beta-D-galactosyltransferase (EC 2.4.1.46), encoded by CBJ28381.1 or CBJ28372.1 or CBN79326.1. Included by getKEGGModelForOrganism (using HMMs)
- UDP-alpha-D-galactose + 1,2-Diacyl-3-beta-D-galactosyl-sn-glycerol <-> UDP + Digalactosyl-diacylglycerol in the system. UDP-alpha-D-galactose:1,2-diacyl-3-beta-D-galactosyl-sn-glycerol 6-alpha-D-galactosyltransferase (EC 2.4.1.241), encoded by CBJ27648.1 or CBN76211.1 or CBN79076.1. Included by getKEGGModelForOrganism (using HMMs)
- 1,2-Diacyl-sn-glycerol + UDP-6-sulfoquinovose <-> UDP + Sulfoquinovosyldiacylglycerol in the system. UDP-sulfoquinovose:diacylglycerol alpha-D-sulfoquinovosyltransferase, encoded by CBJ27894.1. Included by getKEGGModelForOrganism (using HMMs)

Genes: CBN79952.1, CBN80241.1, CBJ25625.1, CBJ27079.1, CBN74982.1, CBN77364.1, CBJ30928.1, CBN78444.1, CBN73949.1, CBJ33263.1, CBJ26967.1, CBJ48752.1, CBN74381.1, CBJ32618.1, CBN78066.1, CBJ33474.1, CBJ27128.1, CBJ26621.1, CBN75175.1, CBJ32519.1, CBN77837.1, CBJ27686.1, CBN77027.1, CBN75192.1, CBJ28381.1, CBJ28372.1, CBN79326.1, CBJ27648.1, CBN76211.1, CBN79076.1, CBJ27894.1